Model Exported from COBRA Toolbox (Rimmi-K/chkn26): Methionine and cysteine metabolism
Organism: an organism or community that the file does not name
8 reactions and 12 genes.
The model file names no subsystems; reactions are grouped by the subsystem or pathway that their identifiers have in BiGG, VMH, KEGG or MetaCyc, so a group may be only a fragment of its pathway.

1. L-Serine hydro-lyase (adding homocysteine) Glycine, serine and threonine metabolism EC:4.2.1.22 (r0210)
   hydrosulfide + H+ + L-serine → L-cysteine + H2O  (cytosol)
   Genes: G_418545 or G_418544

2. L-serine ammonia-lyase Glycine, serine and threonine metabolism EC:4.3.1.17 (r0060), EC 4.3.1.19
   L-serine → Ammonium + pyruvate  (cytosol)
   Genes: G_417030 or G_423635

3. 3-Mercaptolactate:NAD+ oxidoreductase (MCLOR), EC 1.1.1.27
   3-Mercaptolactate + NAD+ ⇌ H+ + 3-mercaptopyruvate + NADH  (cytosol)
   Genes: G_373997 or G_396221

4. adenosylhomocysteinase (AHC), EC 3.3.1.1
   S-Adenosyl-L-homocysteine + H2O ⇌ Adenosine + L-homocysteine  (cytosol)
   Genes: G_419803 or G_416675 or G_419146

5. 5- (Methylthio)-2, 3-Dioxopentyl-Phosphate Phosphohydrolase (Isomerizing) (HMR_5387), EC 3.1.3.77
   2,3-diketo-5-methylthio-1-phosphopentane + H2O → 1,2-Dihydroxy-5-(Methylthio)Pent-1-En-3-One + phosphate  (cytosol)
   Genes: G_422600

6. 1, 2-Dihydroxy-5- (Methylthio)Pent-1-En-3-One:Oxygen Oxidoreductase (Formate-Forming) (HMR_5389), EC 1.13.11.54
   1,2-Dihydroxy-5-(Methylthio)Pent-1-En-3-One + O2 → 2-keto-4-methylthiobutyrate + Formate + 2 H+  (cytosol)
   Genes: G_421918

7. RE2030 (RE2030M), EC 2.3.1.1
   Acetyl-CoA + L-methionine ⇌ N-Acetylmethionine + CoA + H+  (mitochondria)

8. Sulfite:oxygen oxidoreductase Sulfur metabolism EC:1.8.3.1 (r0142)
   H2O + O2 + Sulfite → Hydrogen peroxide + sulfate  (mitochondria)
   Genes: G_107055404